Organism: Homo sapiens
Category: Metabolite Pathway / Metabolic

Steps
1. NADH + Dihydroxyacetone phosphate + Hydrogen Ion => NAD + Glycerol 3-phosphate; catalysed by Glycerol-3-phosphate dehydrogenase [NAD(+)], cytoplasmic (GPD1)
2. Eicosadienoyl-CoA + Glycerol 3-phosphate => Coenzyme A + LPA(20:2(11Z,14Z)/0:0); catalysed by Glycerol-3-phosphate acyltransferase 1, mitochondrial (GPAM)
3. Eicosadienoyl-CoA + LPA(20:2(11Z,14Z)/0:0) => Coenzyme A + PA(20:2(11Z,14Z)/20:2(11Z,14Z)); catalysed by 1-acyl-sn-glycerol-3-phosphate acyltransferase alpha (AGPAT1)
4. Water + PA(20:2(11Z,14Z)/20:2(11Z,14Z)) => DG(20:2(11Z,14Z)/20:2(11Z,14Z)/0:0) + Phosphate; catalysed by Phosphatidate phosphatase LPIN1 (LPIN1)
5. alpha-Linolenoyl-CoA + DG(20:2(11Z,14Z)/20:2(11Z,14Z)/0:0) => Coenzyme A + TG(20:2(11Z,14Z)/20:2(11Z,14Z)/18:3(9Z,12Z,15Z)); catalysed by Diacylglycerol O-acyltransferase 1 (DGAT1)

Linked pathways
Glycolysis via Dihydroxyacetone phosphate

Proteins
Glycerol-3-phosphate acyltransferase 1, mitochondrial (GPAM, Q9HCL2); Glycerol-3-phosphate dehydrogenase [NAD(+)], cytoplasmic (GPD1, P21695); 1-acyl-sn-glycerol-3-phosphate acyltransferase alpha (AGPAT1, Q99943); Diacylglycerol O-acyltransferase 1 (DGAT1, O75907); Phosphatidate phosphatase LPIN1 (LPIN1, Q14693)

Metabolites
Coenzyme A; DG(20:2(11Z,14Z)/20:2(11Z,14Z)/0:0); Dihydroxyacetone phosphate; Eicosadienoyl-CoA; Glycerol 3-phosphate; Hydrogen Ion; LPA(20:2(11Z,14Z)/0:0); NAD; NADH; PA(20:2(11Z,14Z)/20:2(11Z,14Z)); Phosphate; TG(20:2(11Z,14Z)/20:2(11Z,14Z)/18:3(9Z,12Z,15Z)); Water; alpha-Linolenoyl-CoA

Description
A triglyceride (TG, triacylglycerol, TAG, or triacylglyceride) is an ester derived from glycerol and three fatty acids. Triglycerides are the main constituents of body fat in humans and other animals, as well as vegetable fat. They are also present in the blood to enable the bidirectional transference of adipose fat and blood glucose from the liver, and are a major component of human skin oils. (Wikipedia) De novo biosynthesis of triglycerides is also known as the phosphatidic acid pathway, and it is mainly associated with the liver and adipose tissue. All membrane-localized enzymes are coloured dark green in the image. First, dihydroxyacetone phosphate (or glycerone phosphate) from glycolysis is used by the cytosolic enzyme glycerol-3-phosphate dehydrogenase [NAD(+)] to synthesize sn-glycerol 3-phosphate. Second, the mitochondrial outer membrane enzyme glycerol-3-phosphate acyltransferase esterifies an acyl-group to the sn-1 position of sn-glycerol 3-phosphate to form 1-acyl-sn-glycerol 3-phosphate (lysophosphatidic acid or LPA). The next three steps are localized to the endoplasmic reticulum membrane. The enzyme 1-acyl-sn-glycerol-3-phosphate acyltransferase converts LPA into phosphatidic acid (1,2-diacyl-sn-glycerol 3-phosphate) by esterifying an acyl-group to the sn-2 position of the glycerol backbone. Next, magnesium-dependent phosphatidate phosphatase catalyzes the conversion of phosphatidic acid into diacylglycerol. Last, the enzyme diacylglycerol O-acyltransferase synthesizes triacylglycerol from diacylglycerol and a fatty acyl-CoA.

References
PMID 18238778, PMID 21873652, PMID 16214399, PMID 8944226, PMID 24549054, PMID 7772607, PMID 14702039, PMID 17974005

Pathway: De Novo Triacylglycerol Biosynthesis TG(20:2(11Z,14Z)/20:2(11Z,14Z)/18:3(9Z,12Z,15Z)) (SMP0034676, PW035578)